One subsystem of output (mishakula-group/BioEMMA_article), a genome-scale metabolic model of an organism or community that the file does not name: 6 reactions and 3 genes.

- H2O + TRHL -> 2 D-Glucose in the cytosol. alpha,alpha-Trehalose glucohydrolase (EC 3.2.1.28), encoded by GJPNBCKF_01472 or GJPNBCKF_02966.
- D-Glucose + ATP -> H+ + ADP + D-glucose-6-phosphate in the cytosol. ATP:D-glucose 6-phosphotransferase (EC 2.7.1.1, 2.7.1.2), encoded by GJPNBCKF_01114.
- H2O + TRHL -> 2 ALPHA-D-GLUCOSE in the cytosol. R06103 (EC 3.2.1.28), encoded by GJPNBCKF_01472 or GJPNBCKF_02966.
- ATP + ALPHA-D-GLUCOSE -> H+ + ADP + 6-O-phosphonato-alpha-D-glucopyranose in the cytosol. ATP:alpha-D-glucose 6-phosphotransferase (EC 2.7.1.1, 2.7.1.2), encoded by GJPNBCKF_01114.
- H2O + TRHL -> 2 beta-D-Glucose in the cytosol. Trehalase (EC 3.2.1.28), encoded by GJPNBCKF_01472 or GJPNBCKF_02966.
- beta-D-Glucose + ATP -> H+ + ADP + beta-D-Glucose 6-phosphate in the cytosol. ATP:beta-D-glucose 6-phosphotransferase (EC 2.7.1.1, 2.7.1.2), encoded by GJPNBCKF_01114.

Subsystem: trehalose degradation II (cytosolic)